Glyoxylate and dicarboxylate metabolism in Lacticaseibacillus paracasei subsp. paracasei
Subsystem of KBase model GCF_000829035.1, a genome-scale metabolic model of Lacticaseibacillus paracasei subsp. paracasei. It holds 7 reactions and 6 genes.
The model file names no subsystems; reactions are grouped by the subsystem or pathway that their identifiers have in BiGG, VMH, KEGG or MetaCyc, so a group may be only a fragment of its pathway.

1. (R)-Glycerate:NAD+ oxidoreductase, EC 1.1.1.60
   NAD + Glycerate <-> NADH + H+ + Tartronate semialdehyde  (cytosol)
   Genes: LBPC_RS01220

2. (R)-Glycerate:NADP+ oxidoreductase, EC 1.1.1.60
   NADP + Glycerate <-> NADPH + H+ + Tartronate semialdehyde  (cytosol)
   Genes: LBPC_RS01220

3. glycolaldehyde:NAD+ oxidoreductase, EC 1.2.1.21
   H2O + NAD + Glycolaldehyde -> NADH + 2 H+ + Glycolate  (cytosol)
   Genes: LBPC_RS12020

4. Glycolate:NADP+ oxidoreductase, EC 1.1.1.26, 1.1.1.79
   NADP + Glycolate <-> NADPH + Glyoxalate + H+  (cytosol)
   Genes: LBPC_RS01030

5. Glycolate:NAD+ oxidoreductase, EC 1.1.1.26, 1.1.1.29, 1.1.99.14
   NAD + Glycolate <-> NADH + Glyoxalate + H+  (cytosol)
   Genes: LBPC_RS01030

6. 4-hydroxy-2-oxoglutarate glyoxylate-lyase (pyruvate-forming), EC 4.1.3.16, 4.1.3.42
   4-Hydroxy-2-oxoglutarate <-> Pyruvate + Glyoxalate  (cytosol)
   Genes: LBPC_RS13690 and LBPC_RS13685

7. 2-Phosphoglycolate phosphohydrolase, EC 3.1.3.18
   H2O + 2-Phosphoglycolate -> Phosphate + Glycolate  (cytosol)
   Genes: LBPC_RS03510

Genes: LBPC_RS01220, LBPC_RS01030, LBPC_RS12020, LBPC_RS13690, LBPC_RS13685, LBPC_RS03510